One subsystem of The Consensus Genome-Scale Metabolic Model of Yeast (hongzhonglu/digital_cell_course), a genome-scale metabolic model of Saccharomyces cerevisiae S288C: 26 reactions and 43 genes.

- acetaldehyde + H+ + NADH → ethanol + NAD in the mitochondrion. mitochondrial alcohol dehydrogenase (EC 1.1.1.1), encoded by ADH4 [YGL256W] or ADH3 [YMR083W]. PMID 12499363.
- D-fructose 1-phosphate ⇌ D-glyceraldehyde + dihydroxyacetone phosphate in the cytoplasm. D-fructose 1-phosphate D-glyceraldehyde-3-phosphate-lyase (EC 4.1.2.13), encoded by FBA1 [YKL060C].
- D-fructose 1,6-bisphosphate ⇌ dihydroxyacetone phosphate + glyceraldehyde 3-phosphate in the cytoplasm. fructose-bisphosphate aldolase (EC 4.1.2.13), encoded by FBA1 [YKL060C]. PMID 8435847.
- sedoheptulose 1,7-bisphosphate ⇌ D-erythrose 4-phosphate + dihydroxyacetone phosphate in the cytoplasm. sedoheptulose 1,7-bisphosphate D-glyceraldehyde-3-phosphate-lyase (EC 4.1.2.13), encoded by FBA1 [YKL060C].
- dihydroxyacetone phosphate ⇌ glyceraldehyde 3-phosphate in the cytoplasm. triose-phosphate isomerase (EC 5.3.1.1), encoded by TPI1 [YDR050C]. PMID 6759603.
- glyceraldehyde 3-phosphate + NAD + phosphate ⇌ 1,3-bisphospho-D-glycerate + H+ + NADH in the cytoplasm. glyceraldehyde-3-phosphate dehydrogenase (EC 1.2.1.12), encoded by TDH3 [YGR192C] or TDH1 [YJL052W] or TDH2 [YJR009C]. PMID 3905788.
- 1,3-bisphospho-D-glycerate ⇌ 2,3-bisphospho-D-glyceric acid + H+ in the cytoplasm. diphosphoglyceromutase (EC 5.4.2.11), encoded by GPM1 [YKL152C]. PMID 6313356.
- 1,3-bisphospho-D-glycerate + ADP ⇌ 3-phosphonato-D-glycerate(3-) + ATP in the cytoplasm. phosphoglycerate kinase (EC 2.7.2.3), encoded by PGK1 [YCR012W]. PMID 6347186.
- 3-phosphonato-D-glycerate(3-) ⇌ 2-phospho-D-glyceric acid in the cytoplasm. phosphoglycerate mutase (EC 5.4.2.11), encoded by YOR283W or GPM1 [YKL152C]. PMID 3033435.
- 2-phospho-D-glyceric acid ⇌ H2O + phosphoenolpyruvate in the cytoplasm. enolase (EC 4.2.1.11), encoded by ERR2 [YPL281C] or ENO1 [YGR254W] or ENO2 [YHR174W] or ERR3 [YMR323W] or ERR1 [YOR393W]. PMID 7520111.
- ADP + H+ + phosphoenolpyruvate → ATP + pyruvate in the cytoplasm. pyruvate kinase (EC 2.7.1.40), encoded by CDC19 [YAL038W] or PYK2 [YOR347C]. PMID 6185493.
- H+ + pyruvate → acetaldehyde + carbon dioxide in the cytoplasm. pyruvate decarboxylase (EC 4.1.1.-, 4.1.1.1, 4.1.1.43, 4.1.1.74), encoded by PDC6 [YGR087C] or PDC1 [YLR044C] or PDC5 [YLR134W].
- acetaldehyde + H2O + NADP(+) → acetate + 2 H+ + NADPH in the cytoplasm. aldehyde dehydrogenase (acetaldehyde, NADP) (EC 1.2.1.4), encoded by ALD6 [YPL061W]. PMID 15256563.
- acetaldehyde + H+ + pyruvate → (R)-acetoin + carbon dioxide in the cytoplasm. pyruvate decarboxylase (acetoin-forming) (EC 4.1.1.-, 4.1.1.1, 4.1.1.43, 4.1.1.74), encoded by PDC6 [YGR087C] or PDC1 [YLR044C] or PDC5 [YLR134W]. PMID 12902239.
- acetaldehyde + H+ + NADH → ethanol + NAD in the cytoplasm. alcohol dehydrogenase, (acetaldehyde to ethanol) (EC 1.1.1.1), encoded by ADH5 [YBR145W] or ADH1 [YOL086C]. PMID 12499363.
- acetaldehyde + H2O + NAD → acetate + 2 H+ + NADH in the cytoplasm. acetaldehyde dehydrogenase (EC 1.2.1.3), encoded by HFD1 [YMR110C] or ALD2 [YMR170C] or ALD5 [YER073W] or ALD4 [YOR374W]. MetaNetX ID curated (PR #220) | KEGG ID curated (PR #220) | model.S(601,851) curated (PR #222)
- ATP + D-fructose → ADP + D-fructose 6-phosphate + H+ in the cytoplasm. hexokinase (D-fructose:ATP) (EC 2.7.1.1), encoded by NGK1 [YLR446W] or HXK1 [YFR053C] or HXK2 [YGL253W].
- D-glucose 6-phosphate ⇌ D-fructose 6-phosphate in the cytoplasm. glucose-6-phosphate isomerase (EC 5.3.1.9), encoded by PGI1 [YBR196C]. PMID 8435847. alternative MetaNetX ID MNXR130328 (PR #220)
- ATP + D-fructose 6-phosphate → ADP + D-fructose 1,6-bisphosphate + H+ in the cytoplasm. phosphofructokinase (EC 2.7.1.11), encoded by PFK1 [YGR240C] and PFK2 [YMR205C]. PMID 3007939.
- D-fructose 1,6-bisphosphate + H2O → D-fructose 6-phosphate + phosphate in the cytoplasm. fructose-bisphosphatase (EC 3.1.3.11), encoded by FBP1 [YLR377C]. alternative MetaNetX ID MNXR144209 (PR #220)
- ATP + D-glucose → ADP + D-glucose 6-phosphate + H+ in the cytoplasm. hexokinase (D-glucose:ATP) (EC 2.7.1.1, 2.7.1.2), encoded by NGK1 [YLR446W] or GLK1 [YCL040W] or HXK1 [YFR053C] or HXK2 [YGL253W] or EMI2 [YDR516C]. PMID 6394965.
- ATP + D-mannose → ADP + D-mannose 6-phosphate + H+ in the cytoplasm. hexokinase (D-mannose:ATP) (EC 2.7.1.1), encoded by NGK1 [YLR446W] or HXK1 [YFR053C] or HXK2 [YGL253W].
- coenzyme A + NAD + pyruvate → acetyl-CoA + carbon dioxide + NADH in the mitochondrion. pyruvate dehydrogenase (EC 1.2.4.1, 1.8.1.4, 2.3.1.12), encoded by PDB1 [YBR221C] and PDA1 [YER178W] and LPD1 [YFL018C] and PDX1 [YGR193C] and LAT1 [YNL071W]. PMID 8433986.
- alpha-D-Glucose 6-phosphate ⇌ beta-D-Glucose 6-phosphate in the cytoplasm. alpha-D-Glucose 6-phosphate ketol-isomerase (EC 5.1.3.15), encoded by YMR099C. added after new annotation (PR #142)
- ATP + sedoheptulose 7-phosphate → ADP + H+ + sedoheptulose 1,7-bisphosphate in the cytoplasm. phosphofructokinase (s7p) (EC 2.7.1.11), encoded by PFK1 [YGR240C] and PFK2 [YMR205C].
- H2O + sedoheptulose 1,7-bisphosphate → phosphate + sedoheptulose 7-phosphate in the cytoplasm. sedoheptulose bisphosphatase (EC 3.1.3.37), encoded by SHB17 [YKR043C]. PMID 21663798, 22672422. model.S(610,855) curated (PR #222)

Genes: ADH4, ADH3, ALD6, FBA1, GPM1, ERR2, ENO1, ENO2, ERR3, ERR1, FBP1, PGI1, TDH3, TDH1, TDH2, NGK1, HXK1, HXK2, GLK1, EMI2, PFK1, PFK2, PGK1, YOR283W, PDC6, PDC1, PDC5, PDB1, PDA1, LPD1, PDX1, LAT1, CDC19, PYK2, TPI1, ADH5, ADH1, HFD1, ALD2, ALD5, ALD4, SHB17, YMR099C

Subsystem: Glycolysis / gluconeogenesis